Fatty acid degradation - Agathobacter rectalis DSM 17629
KEGG pathway ert00071
Organism: Agathobacter rectalis DSM 17629 (Prokaryotes > Bacteria > Clostridia > Agathobacter)
Genes are placed on KEGG's reference pathway by orthology. The organism may not use every step.
Class: Metabolism > Lipid metabolism

Reactions
Hexanoyl-CoA => trans-Hex-2-enoyl-CoA. Hexanoyl-CoA + FAD <=> trans-Hex-2-enoyl-CoA + FADH2 (R04751, EC 1.3.8.1). Catalysed by butyryl-CoA dehydrogenase: EUR_03530.
3-Oxohexanoyl-CoA <=> Butanoyl-CoA + Acetyl-CoA. Acetyl-CoA + Butanoyl-CoA <=> CoA + 3-Oxohexanoyl-CoA (R01177, EC 2.3.1.9). Catalysed by acetyl-CoA C-acetyltransferase: EUR_03510.
Butanoyl-CoA => Crotonoyl-CoA. Butanoyl-CoA + FAD <=> FADH2 + Crotonoyl-CoA (R01175, EC 1.3.8.1). Catalysed by butyryl-CoA dehydrogenase: EUR_03530.
Acetoacetyl-CoA <=> Acetyl-CoA. 2 Acetyl-CoA <=> CoA + Acetoacetyl-CoA (R00238, EC 2.3.1.9). Catalysed by acetyl-CoA C-acetyltransferase: EUR_03510.
Hexadecanoic acid <=> Palmitoyl-CoA. ATP + Hexadecanoic acid + CoA <=> AMP + Palmitoyl-CoA + Diphosphate (R01280, EC 6.2.1.3). Catalysed by long-chain-fatty-acid---CoA ligase: EUR_20600.

Modules complete in this genome
beta-Oxidation, acyl-CoA synthesis (M00086)
